One subsystem of Ralstonia solanacearum (kerima01/FluxAnalysis_Ralstonia), a genome-scale metabolic model of Ralstonia solanacearum: 6 reactions and 5 genes.

1. 2 methylcitrate synthase, EC 2.3.3.5
   H2O + Oxaloacetate + Propanoyl_CoA => proton H + Coenzyme_A + 2_Methylcitrate  (cytoplasm)
   Genes: RSp0121

2. 2 methylcitrate dehydratase, EC 4.2.1.79
   2_Methylcitrate => cis 2 Methylaconitate + H2O  (cytoplasm)
   Genes: RSc2002

3. 2 methylisocitrate dehydratase, EC 4.2.1.99
   cis 2 Methylaconitate + H2O <=> methylisocitrate  (cytoplasm)
   Genes: RSp0332

4. methylisocitrate_lyase, EC 4.1.3.30
   methylisocitrate <=> Succinate + Pyruvate  (cytoplasm)
   Genes: RSc2000

5. propionyl CoA synthetase
   proton H + Propanoyl_CoA + AMP <=> Coenzyme_A + propionyl_adenylate  (cytoplasm)
   Genes: RSc1518

6. propionyl CoA synthetase
   propionyl_adenylate + Diphosphate <=> proton H + ATP + Propionate n C3 0  (cytoplasm)
   Genes: RSc1518

Genes: RSc2000, RSp0332, RSc2002, RSp0121, RSc1518

Subsystem: 2 methylcitrate cycle